# Cardiolipin Biosynthesis CL(i-12:0/14:0/15:0/i-24:0) (SMP0675694)

Organism: Rattus norvegicus
Category: Metabolite Pathway / Metabolic
Propagated by homology from SMP0230939

## Summary
Cardiolipin (CL) is an important component of the inner mitochondrial membrane where it constitutes about 20% of the total lipid composition. It is essential for the optimal function of numerous enzymes that are involved in mitochondrial energy metabolism (Wikipedia). Cardiolipin biosynthesis occurs mainly in the mitochondria, but there also exists an alternative synthesis route for CDP-diacylglycerol that takes place in the endoplasmic reticulum. This second route may supplement this pathway. All membrane-localized enzymes are coloured dark green in the image. First, dihydroxyacetone phosphate (or glycerone phosphate) from glycolysis is used by the cytosolic enzyme glycerol-3-phosphate dehydrogenase [NAD(+)] to synthesize sn-glycerol 3-phosphate. Second, the mitochondrial outer membrane enzyme glycerol-3-phosphate acyltransferase esterifies an acyl-group to the sn-1 position of sn-glycerol 3-phosphate to form 1-acyl-sn-glycerol 3-phosphate (lysophosphatidic acid or LPA). Third, the enzyme 1-acyl-sn-glycerol-3-phosphate acyltransferase converts LPA into phosphatidic acid (PA or 1,2-diacyl-sn-glycerol 3-phosphate) by esterifying an acyl-group to the sn-2 position of the glycerol backbone. PA is then transferred to the inner mitochondrial membrane to continue cardiolipin synthesis. Fourth, magnesium-dependent phosphatidate cytidylyltransferase catalyzes the conversion of PA into CDP-diacylglycerol. Fifth, CDP-diacylglycerol--glycerol-3-phosphate 3-phosphatidyltransferase synthesizes phosphatidylglycerophosphate (PGP). Sixth, phosphatidylglycerophosphatase and protein-tyrosine phosphatase dephosphorylates PGP to form phosphatidylglycerol (PG). Last, cardiolipin synthase catalyzes the synthesis of cardiolipin by transferring a phosphatidyl group from a second CDP-diacylglycerol to PG. It requires a divalent metal cation cofactor.

## References
PMID 15057822, PMID 22673903, PMID 15489334, PMID 15632090